Flavonoid, isoflavonoid, and polyphenol metabolism in Streptococcus agalactiae GD201008 001
Subsystem of AGORA2 Streptococcus agalactiae GD201008 001, a genome-scale metabolic model of Streptococcus agalactiae GD201008 001, version 2.01. It holds 16 reactions and 12 genes.

1. S-Adenosyl-L-methionine:zymosterol C-methyltransferase (AMZMT)
   S-Adenosyl-L-methionine + zymosterol <=> S-Adenosyl-L-homocysteine + Fecosterol + H+  (cytosol)
   Genes: A964_RS06395 or WP_000158597.1

2. S-Adenosyl-L-methionine: Cycloartenol Methyltransferase (CARTNLMT)
   S-Adenosyl-L-methionine + Cycloartenol <=> 24-Methylenecycloartanol + S-Adenosyl-L-homocysteine + H+  (cytosol)
   Genes: A964_RS06395 or WP_000158597.1

3. S-Adenosyl-L-methionine:5,7,4-trihydroxyflavone 4-O-methyltransferase (SMTHFMT)
   S-Adenosyl-L-methionine + Apigenin <=> Acacetin + S-Adenosyl-L-homocysteine + H+  (cytosol)
   Genes: A964_RS08555 or WP_000244914.1

4. hydroxycinnamoyl-CoA:anthocyanidin 3,5-diglucoside 5-O-glucoside-6-O-hydroxycinnamoyltransferase (HCCOAHCLT)
   Caffeoyl-CoA + Pelargonidin 3,5-di-beta-D-glucoside <=> CoA + H+ + Pelargonidin 3-glucoside 5-caffeoylglucoside  (cytosol)
   Genes: A964_RS07485

5. hydroxycinnamoyl-CoA:anthocyanidin 3,5-diglucoside 5-O-glucoside-6-O-hydroxycinnamoyltransferase (HCCOAHCMLT)
   Caffeoyl-CoA + Delphinidin 3,5-diglucoside <=> CoA + Delphinidin 3-glucoside 5-caffoyl-glucoside + H+  (cytosol)
   Genes: A964_RS07485

6. hydroxycinnamoyl-CoA:anthocyanidin 3,5-diglucoside 5-O-glucoside-6-O-hydroxycinnamoyltransferase (HCCOAHCT)
   4-coumaroyl-CoA(4-) + Pelargonidin 3,5-di-beta-D-glucoside <=> Pelargonidin 3-O-beta-D-glucoside 5-O-(6-coumaroyl-beta-D-glucoside) + CoA  (cytosol)
   Genes: A964_RS07485

7. hydroxycinnamoyl-CoA:anthocyanidin 3,5-diglucoside 5-O-glucoside-6-O-hydroxycinnamoyltransferase (HCLCOAHCT)
   4-coumaroyl-CoA(4-) + Delphinidin 3,5-diglucoside <=> Delphinidin 3-O-beta-D-glucoside 5-O-(6-coumaroyl-beta-D-glucoside) + CoA  (cytosol)
   Genes: A964_RS07485

8. hydroxycinnamoyl-CoA:anthocyanidin 3,5-diglucoside 5-O-glucoside-6-O-hydroxycinnamoyltransferase (HCMLCOAHCLT)
   Caffeoyl-CoA + Cyanin <=> Cyanidin 3-glucoside 5-caffeoylglucoside + CoA + H+  (cytosol)
   Genes: A964_RS07485

9. hydroxycinnamoyl-CoA:anthocyanidin 3,5-diglucoside 5-O-glucoside-6-O-hydroxycinnamoyltransferase (HCMLCOAHCT)
   4-coumaroyl-CoA(4-) + Cyanin <=> Cyanidin 3-O-beta-D-glucoside 5-O-(6-coumaroyl-beta-D-glucoside) + CoA  (cytosol)
   Genes: A964_RS07485

10. (R)-mandelate:NAD+ 2-oxidoreductase (MNDLTOR)
   NAD+ + (R)-Mandelate <=> Benzoylformate + H+ + NADH  (cytosol)
   Genes: WP_000542450.1 or A964_RS05375

11. (R)-(+)-Citronellal:NAD+ Oxidoreductase (RCTRNLOR)
   H2O + NAD+ + (R)-(+)-Citronellal <=> Citronellate + 2 H+ + NADH  (cytosol)
   Genes: A964_RS05375 or WP_000542450.1

12. (S)-(-)-Citronellal:NAD+ Oxidoreductase (SCTRNLOR)
   H2O + NAD+ + (S)-3,7-Dimethyloct-6-enal <=> Citronellate + 2 H+ + NADH  (cytosol)
   Genes: A964_RS05375 or WP_000542450.1

13. thiomorpholine-3-carboxylate:NADP+ 5,6-oxidoreductase (TMCOR)
   NADP+ + Thiomorpholine 3-carboxylate <=> 3,4-Dehydrothiomorpholine-3-carboxylate + H+ + NADPH  (cytosol)
   Genes: WP_000766632.1 or WP_000673642.1

14. thiomorpholine-3-carboxylate:NAD+ 5,6-oxidoreductase (TMRPNCOR)
   NAD+ + Thiomorpholine 3-carboxylate <=> 3,4-Dehydrothiomorpholine-3-carboxylate + H+ + NADH  (cytosol)
   Genes: WP_000673642.1 or WP_000766632.1

15. violaxanthin-neoxanthin isomerase (epoxide-opening) (VXNTHNNI)
   Violaxanthin <=> Neoxanthin  (cytosol)
   Genes: A964_RS04115 or WP_000675284.1 or WP_000049272.1

16. violaxanthin-neoxanthin isomerase (epoxide-opening) (VXTHNNXI)
   9-cis-Neoxanthin <=> 9-cis-Violaxanthin  (cytosol)
   Genes: A964_RS04115 or WP_000049272.1 or WP_000675284.1